TAURINE AND HYPOTAURINE METABOLISM in an organism or community that the file does not name
Subsystem of AUG15_reduced_model_CF_ZeLa_P4_Bio144 (LewisLabUCSD/iCHO3K), a genome-scale metabolic model of an organism or community that the file does not name. It holds 3 reactions and 4 genes.

reaction | equation | compartment | EC | gene rule | PMID
3SALAOX: cysteinesulfinic acid oxidase | o2 + 2 3-sulfino-l-alanine → 2 l-cysteate | cytosol | - | - | -
3SALACBOXLr: 3-Sulfino-L-alanine carboxy-lyase, reversible | proton + 3-sulfino-l-alanine ⇌ co2 + hypotaurine; 2-aminoethanesulfinic acid | cytosol | - | Gadl1 or Gad1 or Gad2 | -
CYSAMO: Cysteamine dioxygenase | o2 + cysteamine → proton + hypotaurine; 2-aminoethanesulfinic acid | cytosol | 1.13.11.19 | LOC113833430 | -

Genes: Gadl1, Gad1, Gad2, LOC113833430